One subsystem of Pseudomonas_E_sp_S3_bc03 (TheMEMOLab/SalmonMicrobialGenomeAtlas_SMGA), a genome-scale metabolic model of an organism or community that the file does not name: 34 reactions and 36 genes.

reaction | equation | compartment | EC | gene rule | PMID
(R)-2,3-Dihydroxy-3-methylpentanoate:NADP+ oxidoreductase | (R)-2,3-Dihydroxy-3-methylpentanoate + Nicotinamide adenine dinucleotide phosphate ⇌ (R)-3-Hydroxy-3-methyl-2-oxopentanoate + proton + Nicotinamide adenine dinucleotide phosphate - reduced | cytosol | - | Pseudomonas_E_sp._S3_bc03__testmultiplegenomes.RAST.CDS.3753 | -
3-hydroxyisobutyryl-CoA hydrolase | (S)-3-Hydroxyisobutyryl-CoA + Water → 3-hydroxy-2-methylpropanoate + Coenzyme A + proton | cytosol | 3.1.2.4 | Pseudomonas_E_sp._S3_bc03__testmultiplegenomes.RAST.CDS.5967 or Pseudomonas_E_sp._S3_bc03__testmultiplegenomes.RAST.CDS.1321 | -
3 hydroxyisobutyrate dehydrogenase | 3-hydroxy-2-methylpropanoate + Nicotinamide adenine dinucleotide → 2-methyl-3-oxopropanoate + proton + Nicotinamide adenine dinucleotide - reduced | cytosol | - | (Pseudomonas_E_sp._S3_bc03__testmultiplegenomes.RAST.CDS.4870 or Pseudomonas_E_sp._S3_bc03__testmultiplegenomes.RAST.CDS.2432 or Pseudomonas_E_sp._S3_bc03__testmultiplegenomes.RAST.CDS.873 or Pseudomonas_E_sp._S3_bc03__testmultiplegenomes.RAST.CDS.874) or Pseudomonas_E_sp._S3_bc03__testmultiplegenomes.RAST.CDS.1956 | -
methylmalonate-semialdehyde dehydrogenase | 2-methyl-3-oxopropanoate + Coenzyme A + Nicotinamide adenine dinucleotide → Carbon dioxide + Nicotinamide adenine dinucleotide - reduced + Propanoyl-CoA | cytosol | 1.2.1.27 | Pseudomonas_E_sp._S3_bc03__testmultiplegenomes.RAST.CDS.1957 | -
3-Methylbutanoyl-CoA:(acceptor) 2,3-oxidoreductase | Flavin adenine dinucleotide oxidized + Isovaleryl-CoA ⇌ 3-methylbut-2-enoyl-CoA(4-) + Flavin adenine dinucleotide reduced | cytosol | - | Pseudomonas_E_sp._S3_bc03__testmultiplegenomes.RAST.CDS.5184 | -
Methylcrotonyl-CoA carboxylase | 3-methylbut-2-enoyl-CoA(4-) + ATP + Bicarbonate ⇌ trans-3-methylglutaconyl-CoA(5-) + ADP + proton + hydrogenphosphate | cytosol | - | Pseudomonas_E_sp._S3_bc03__testmultiplegenomes.RAST.CDS.5181 or Pseudomonas_E_sp._S3_bc03__testmultiplegenomes.RAST.CDS.5183 | -
(S)-3-Hydroxy-3-methylglutaryl-CoA hydro-lyase | Hydroxymethylglutaryl-CoA ⇌ trans-3-methylglutaconyl-CoA(5-) + Water | cytosol | - | Pseudomonas_E_sp._S3_bc03__testmultiplegenomes.RAST.CDS.5182 | -
dihydroxy-acid dehydratase (2,3-dihydroxy-3-methylbutanoate) | (R)-2,3-Dihydroxy-3-methylbutanoate → 3-methyl-2-oxobutanoate + Water | cytosol | 4.2.1.9 | Pseudomonas_E_sp._S3_bc03__testmultiplegenomes.RAST.CDS.3154 | -
Branched-chain alpha-keto acid dehydrogenase, E1 component, beta subunit (EC 1.2.4.4) | 3-methyl-2-oxobutanoate + proton + Thiamine diphosphate → 2-Methyl-1-hydroxypropyl-TPP + Carbon dioxide | cytosol | - | Pseudomonas_E_sp._S3_bc03__testmultiplegenomes.RAST.CDS.5349 and Pseudomonas_E_sp._S3_bc03__testmultiplegenomes.RAST.CDS.5348 | -
LPAMMPT | 2-Methyl-1-hydroxypropyl-TPP + lipoamide ⇌ S-(2-Methylpropanoyl)-dihydrolipoamide + Thiamine diphosphate | cytosol | - | Pseudomonas_E_sp._S3_bc03__testmultiplegenomes.RAST.CDS.5349 and Pseudomonas_E_sp._S3_bc03__testmultiplegenomes.RAST.CDS.5348 | -
2-methylpropanoyl-coa[c]:enzyme N6-(dihydrolipoyl)lysine | dihydrolipoamide + isobutyryl-CoA(4-) ⇌ S-(2-Methylpropanoyl)-dihydrolipoamide + Coenzyme A | cytosol | - | Pseudomonas_E_sp._S3_bc03__testmultiplegenomes.RAST.CDS.5347 | -
3 methyl 2 oxopentanoate decarboxylase | 3-methyl-2-oxopentanoate + proton + Thiamine diphosphate → 2-Methyl-1-hydroxybutyl-TPP + Carbon dioxide | cytosol | - | Pseudomonas_E_sp._S3_bc03__testmultiplegenomes.RAST.CDS.5348 and Pseudomonas_E_sp._S3_bc03__testmultiplegenomes.RAST.CDS.5349 | -
4-methyl-2-oxopentanoate decarboxylase | 4-methyl-2-oxopentanoate + proton + Thiamine diphosphate → 3-Methyl-1-hydroxybutyl-TPP + Carbon dioxide | cytosol | - | Pseudomonas_E_sp._S3_bc03__testmultiplegenomes.RAST.CDS.5349 and Pseudomonas_E_sp._S3_bc03__testmultiplegenomes.RAST.CDS.5348 | -
(S)-2-Aceto-2-hydroxybutanoate pyruvate-lyase (carboxylating) | 2-Oxobutanoate + Hydroxy ethyl Thiamin diphosphate ⇌ (S)-2-Aceto-2-hydroxybutanoate + Thiamine diphosphate | cytosol | - | Pseudomonas_E_sp._S3_bc03__testmultiplegenomes.RAST.CDS.3752 and (Pseudomonas_E_sp._S3_bc03__testmultiplegenomes.RAST.CDS.3751 or Pseudomonas_E_sp._S3_bc03__testmultiplegenomes.RAST.CDS.3750) | -
pyruvatethiamin diphosphate acetaldehydetransferase | proton + Pyruvate + Thiamine diphosphate → Carbon dioxide + Hydroxy ethyl Thiamin diphosphate | cytosol | - | (Pseudomonas_E_sp._S3_bc03__testmultiplegenomes.RAST.CDS.3752 and (Pseudomonas_E_sp._S3_bc03__testmultiplegenomes.RAST.CDS.3751 or Pseudomonas_E_sp._S3_bc03__testmultiplegenomes.RAST.CDS.3750)) or Pseudomonas_E_sp._S3_bc03__testmultiplegenomes.RAST.CDS.2226 | -
Lipoamide synthase | S-Acetyldihydrolipoamide + Thiamine diphosphate → Hydroxy ethyl Thiamin diphosphate + lipoamide | cytosol | - | Pseudomonas_E_sp._S3_bc03__testmultiplegenomes.RAST.CDS.2226 | -
3-methyl-2-oxobutanoate synthase | 3-Carboxy-3-hydroxy-4-methylpentanoate + Coenzyme A + proton ⇌ 3-methyl-2-oxobutanoate + Acetyl-CoA + Water | cytosol | - | Pseudomonas_E_sp._S3_bc03__testmultiplegenomes.RAST.CDS.4004 | -
Valine dehydrogenase (NAD+) | Water + Nicotinamide adenine dinucleotide + L-valine ⇌ 3-methyl-2-oxobutanoate + proton + Nicotinamide adenine dinucleotide - reduced + Ammonium | cytosol | - | Pseudomonas_E_sp._S3_bc03__testmultiplegenomes.RAST.CDS.1757 | -
Valine Transaminase | 2-Oxoglutarate + L-valine ⇌ 3-methyl-2-oxobutanoate + L-glutamate | cytosol | 2.6.1.42, 2.6.1.6 | Pseudomonas_E_sp._S3_bc03__testmultiplegenomes.RAST.CDS.5345 | -
Valine-pyruvate aminotransferase, reversible | Pyruvate + L-valine ⇌ 3-methyl-2-oxobutanoate + L-alanine | cytosol | 2.6.1.66 | Pseudomonas_E_sp._S3_bc03__testmultiplegenomes.RAST.CDS.3734 | -
Isoleucine Transaminase | 2-Oxoglutarate + L-isoleucine ⇌ 3-methyl-2-oxopentanoate + L-glutamate | cytosol | 2.6.1.42 | Pseudomonas_E_sp._S3_bc03__testmultiplegenomes.RAST.CDS.5345 | -
Leucine Transaminase | 2-Oxoglutarate + L-leucine ⇌ 4-methyl-2-oxopentanoate + L-glutamate | cytosol | 2.6.1.42, 2.6.1.6, 2.6.1.67 | Pseudomonas_E_sp._S3_bc03__testmultiplegenomes.RAST.CDS.5345 | -
Dihydroxy-acid dehydratase (2,3-dihydroxy-3-methylpentanoate) | (R)-2,3-Dihydroxy-3-methylpentanoate → 3-methyl-2-oxopentanoate + Water | cytosol | 4.2.1.9 | Pseudomonas_E_sp._S3_bc03__testmultiplegenomes.RAST.CDS.3154 | -
(2R,3S)-3-methylmalate:NAD+ oxidoreductase | D-erythro-3-Methylmalate + Nicotinamide adenine dinucleotide → 2-Oxobutanoate + Carbon dioxide + Nicotinamide adenine dinucleotide - reduced | cytosol | - | Pseudomonas_E_sp._S3_bc03__testmultiplegenomes.RAST.CDS.713 | -
3-isopropylmalate dehydrogenase (EC 1.1.1.85) | 3-Carboxy-2-hydroxy-4-methylpentanoate + Nicotinamide adenine dinucleotide ⇌ 3-Carboxy-4-methyl-2-oxopentanoate + proton + Nicotinamide adenine dinucleotide - reduced | cytosol | - | Pseudomonas_E_sp._S3_bc03__testmultiplegenomes.RAST.CDS.713 | -
3-isopropylmalate dehydratase | 3-Carboxy-2-hydroxy-4-methylpentanoate ⇌ 2-Isopropylmaleate + Water | cytosol | 4.2.1.33 | (Pseudomonas_E_sp._S3_bc03__testmultiplegenomes.RAST.CDS.715 or Pseudomonas_E_sp._S3_bc03__testmultiplegenomes.RAST.CDS.1003) or ((Pseudomonas_E_sp._S3_bc03__testmultiplegenomes.RAST.CDS.716 or Pseudomonas_E_sp._S3_bc03__testmultiplegenomes.RAST.CDS.1004) and (Pseudomonas_E_sp._S3_bc03__testmultiplegenomes.RAST.CDS.1003 or Pseudomonas_E_sp._S3_bc03__testmultiplegenomes.RAST.CDS.715)) or (Pseudomonas_E_sp._S3_bc03__testmultiplegenomes.RAST.CDS.716 or Pseudomonas_E_sp._S3_bc03__testmultiplegenomes.RAST.CDS.1004) | -
2-isopropylmalate hydratase | 2-Isopropylmaleate + Water ⇌ 3-Carboxy-3-hydroxy-4-methylpentanoate | cytosol | 4.2.1.33 | (Pseudomonas_E_sp._S3_bc03__testmultiplegenomes.RAST.CDS.1003 or Pseudomonas_E_sp._S3_bc03__testmultiplegenomes.RAST.CDS.715) or ((Pseudomonas_E_sp._S3_bc03__testmultiplegenomes.RAST.CDS.715 or Pseudomonas_E_sp._S3_bc03__testmultiplegenomes.RAST.CDS.1003) and (Pseudomonas_E_sp._S3_bc03__testmultiplegenomes.RAST.CDS.716 or Pseudomonas_E_sp._S3_bc03__testmultiplegenomes.RAST.CDS.1004)) or (Pseudomonas_E_sp._S3_bc03__testmultiplegenomes.RAST.CDS.716 or Pseudomonas_E_sp._S3_bc03__testmultiplegenomes.RAST.CDS.1004) | -
ketol-acid reductoisomerase (2,3-dihydroxy-3-methylbutanoate) | (R)-2,3-Dihydroxy-3-methylbutanoate + Nicotinamide adenine dinucleotide phosphate ⇌ (S)-2-Acetolactate + proton + Nicotinamide adenine dinucleotide phosphate - reduced | cytosol | 1.1.1.383, 1.1.1.86 | Pseudomonas_E_sp._S3_bc03__testmultiplegenomes.RAST.CDS.3753 | -
ketol-acid reductoisomerase (2,3-dihydroxy-3-methylbutanoate) | (R)-2,3-Dihydroxy-3-methylbutanoate + Nicotinamide adenine dinucleotide phosphate ⇌ 2-Oxo-3-hydroxyisovalerate + proton + Nicotinamide adenine dinucleotide phosphate - reduced | cytosol | - | Pseudomonas_E_sp._S3_bc03__testmultiplegenomes.RAST.CDS.3753 | -
L-leucine:NAD+ oxidoreductase(deaminating) irreversible | Water + L-leucine + Nicotinamide adenine dinucleotide → 4-methyl-2-oxopentanoate + proton + Nicotinamide adenine dinucleotide - reduced + Ammonium | cytosol | - | Pseudomonas_E_sp._S3_bc03__testmultiplegenomes.RAST.CDS.1757 | -
ile-L[c]:nad[c]+ oxidoreductase(deaminating) irreversible | Water + L-isoleucine + Nicotinamide adenine dinucleotide → 3-methyl-2-oxopentanoate + proton + Nicotinamide adenine dinucleotide - reduced + Ammonium | cytosol | - | Pseudomonas_E_sp._S3_bc03__testmultiplegenomes.RAST.CDS.1757 | -
2-Methylacetyl-CoA thiolase | 2-methylacetoacetyl-CoA(4-) + Coenzyme A → Acetyl-CoA + Propanoyl-CoA | cytosol | 2.3.1.16, 2.3.1.9 | Pseudomonas_E_sp._S3_bc03__testmultiplegenomes.RAST.CDS.2010 or Pseudomonas_E_sp._S3_bc03__testmultiplegenomes.RAST.CDS.875 or Pseudomonas_E_sp._S3_bc03__testmultiplegenomes.RAST.CDS.4653 or Pseudomonas_E_sp._S3_bc03__testmultiplegenomes.RAST.CDS.4871 | -
methylmalonate-semialdehyde dehydrogenase (malonic semialdehyde) | Coenzyme A + 3-oxopropanoate + Nicotinamide adenine dinucleotide → Acetyl-CoA + Carbon dioxide + Nicotinamide adenine dinucleotide - reduced | cytosol | 1.2.1, 1.2.1.18, 1.2.1.27 | Pseudomonas_E_sp._S3_bc03__testmultiplegenomes.RAST.CDS.1957 | -
3-oxoacid CoA-transferase (Succinyl-CoA: acetoacetate) | Acetoacetate + Succinyl-CoA → Acetoacetyl-CoA + Succinate | cytosol | 2.8.3.5 | Pseudomonas_E_sp._S3_bc03__testmultiplegenomes.RAST.CDS.447 or Pseudomonas_E_sp._S3_bc03__testmultiplegenomes.RAST.CDS.446 | -

Genes: Pseudomonas_E_sp._S3_bc03__testmultiplegenomes.RAST.CDS.3753, Pseudomonas_E_sp._S3_bc03__testmultiplegenomes.RAST.CDS.5967, Pseudomonas_E_sp._S3_bc03__testmultiplegenomes.RAST.CDS.1321, Pseudomonas_E_sp._S3_bc03__testmultiplegenomes.RAST.CDS.5349, Pseudomonas_E_sp._S3_bc03__testmultiplegenomes.RAST.CDS.5348, Pseudomonas_E_sp._S3_bc03__testmultiplegenomes.RAST.CDS.4004, Pseudomonas_E_sp._S3_bc03__testmultiplegenomes.RAST.CDS.3752, Pseudomonas_E_sp._S3_bc03__testmultiplegenomes.RAST.CDS.3751, Pseudomonas_E_sp._S3_bc03__testmultiplegenomes.RAST.CDS.3750, Pseudomonas_E_sp._S3_bc03__testmultiplegenomes.RAST.CDS.2226, Pseudomonas_E_sp._S3_bc03__testmultiplegenomes.RAST.CDS.5184, Pseudomonas_E_sp._S3_bc03__testmultiplegenomes.RAST.CDS.3154, Pseudomonas_E_sp._S3_bc03__testmultiplegenomes.RAST.CDS.5347, Pseudomonas_E_sp._S3_bc03__testmultiplegenomes.RAST.CDS.4870, Pseudomonas_E_sp._S3_bc03__testmultiplegenomes.RAST.CDS.2432, Pseudomonas_E_sp._S3_bc03__testmultiplegenomes.RAST.CDS.873, Pseudomonas_E_sp._S3_bc03__testmultiplegenomes.RAST.CDS.874, Pseudomonas_E_sp._S3_bc03__testmultiplegenomes.RAST.CDS.1956, Pseudomonas_E_sp._S3_bc03__testmultiplegenomes.RAST.CDS.5345, Pseudomonas_E_sp._S3_bc03__testmultiplegenomes.RAST.CDS.713, Pseudomonas_E_sp._S3_bc03__testmultiplegenomes.RAST.CDS.715, Pseudomonas_E_sp._S3_bc03__testmultiplegenomes.RAST.CDS.1003, Pseudomonas_E_sp._S3_bc03__testmultiplegenomes.RAST.CDS.716, Pseudomonas_E_sp._S3_bc03__testmultiplegenomes.RAST.CDS.1004, Pseudomonas_E_sp._S3_bc03__testmultiplegenomes.RAST.CDS.1757, Pseudomonas_E_sp._S3_bc03__testmultiplegenomes.RAST.CDS.2010, Pseudomonas_E_sp._S3_bc03__testmultiplegenomes.RAST.CDS.875, Pseudomonas_E_sp._S3_bc03__testmultiplegenomes.RAST.CDS.4653, Pseudomonas_E_sp._S3_bc03__testmultiplegenomes.RAST.CDS.4871, Pseudomonas_E_sp._S3_bc03__testmultiplegenomes.RAST.CDS.5181, Pseudomonas_E_sp._S3_bc03__testmultiplegenomes.RAST.CDS.5183, Pseudomonas_E_sp._S3_bc03__testmultiplegenomes.RAST.CDS.5182, Pseudomonas_E_sp._S3_bc03__testmultiplegenomes.RAST.CDS.1957, Pseudomonas_E_sp._S3_bc03__testmultiplegenomes.RAST.CDS.447, Pseudomonas_E_sp._S3_bc03__testmultiplegenomes.RAST.CDS.446, Pseudomonas_E_sp._S3_bc03__testmultiplegenomes.RAST.CDS.3734

Subsystem: Valine, leucine, and isoleucine metabolism